# Cardiolipin Biosynthesis CL(22:6(4Z,7Z,10Z,13Z,16Z,19Z)/18:1(9Z)/22:5(7Z,10Z,13Z,16Z,19Z)/22:5(4Z,7Z,10Z,13Z,16Z)) (SMP0241774)

Organism: Homo sapiens
Category: Metabolite Pathway / Metabolic

## Description
Cardiolipin (CL) is an important component of the inner mitochondrial membrane where it constitutes about 20% of the total lipid composition. It is essential for the optimal function of numerous enzymes that are involved in mitochondrial energy metabolism (Wikipedia). Cardiolipin biosynthesis occurs mainly in the mitochondria, but there also exists an alternative synthesis route for CDP-diacylglycerol that takes place in the endoplasmic reticulum. This second route may supplement this pathway. All membrane-localized enzymes are coloured dark green in the image. First, dihydroxyacetone phosphate (or glycerone phosphate) from glycolysis is used by the cytosolic enzyme glycerol-3-phosphate dehydrogenase [NAD(+)] to synthesize sn-glycerol 3-phosphate. Second, the mitochondrial outer membrane enzyme glycerol-3-phosphate acyltransferase esterifies an acyl-group to the sn-1 position of sn-glycerol 3-phosphate to form 1-acyl-sn-glycerol 3-phosphate (lysophosphatidic acid or LPA). Third, the enzyme 1-acyl-sn-glycerol-3-phosphate acyltransferase converts LPA into phosphatidic acid (PA or 1,2-diacyl-sn-glycerol 3-phosphate) by esterifying an acyl-group to the sn-2 position of the glycerol backbone. PA is then transferred to the inner mitochondrial membrane to continue cardiolipin synthesis. Fourth, magnesium-dependent phosphatidate cytidylyltransferase catalyzes the conversion of PA into CDP-diacylglycerol. Fifth, CDP-diacylglycerol--glycerol-3-phosphate 3-phosphatidyltransferase synthesizes phosphatidylglycerophosphate (PGP). Sixth, phosphatidylglycerophosphatase and protein-tyrosine phosphatase dephosphorylates PGP to form phosphatidylglycerol (PG). Last, cardiolipin synthase catalyzes the synthesis of cardiolipin by transferring a phosphatidyl group from a second CDP-diacylglycerol to PG. It requires a divalent metal cation cofactor.

## Reactions among these elements
1. Dihydroxyacetone phosphate + NADH => Glycerol 3-phosphate + NAD; catalysed by Glycerol-3-phosphate dehydrogenase [NAD(+)], cytoplasmic (GPD1)
2. Docosahexaenoyl-CoA + Glycerol 3-phosphate => Coenzyme A + LysoPA(22:6(4Z,7Z,10Z,13Z,16Z,19Z)/0:0); catalysed by Glycerol-3-phosphate acyltransferase (GPAM)
3. LysoPA(22:6(4Z,7Z,10Z,13Z,16Z,19Z)/0:0) + Oleoyl-CoA => PA(22:6(4Z,7Z,10Z,13Z,16Z,19Z)/18:1(9Z)) + Coenzyme A; catalysed by 1-Acyl-sn-glycerol-3-phosphate acyltransferase epsilon (AGPAT5)
4. Cytidine triphosphate + PA(22:6(4Z,7Z,10Z,13Z,16Z,19Z)/18:1(9Z)) => Pyrophosphate + CDP-DG(22:6(4Z,7Z,10Z,13Z,16Z,19Z)/18:1(9Z)); catalysed by Phosphatidate cytidylyltransferase 2 (CDS2)
5. CDP-DG(22:6(4Z,7Z,10Z,13Z,16Z,19Z)/18:1(9Z)) + Glycerol 3-phosphate => PGP(22:6(4Z,7Z,10Z,13Z,16Z,19Z)/18:1(9Z)) + Cytidine monophosphate; catalysed by CDP-diacylglycerol--glycerol-3-phosphate 3-phosphatidyltransferase, mitochondrial (PGS1)

## Proteins
Glycerol-3-phosphate dehydrogenase [NAD(+)], cytoplasmic (GPD1, P21695); 1-Acyl-sn-glycerol-3-phosphate acyltransferase epsilon (AGPAT5, Q9NUQ2); Phosphatidate cytidylyltransferase 2 (CDS2, O95674); CDP-diacylglycerol--glycerol-3-phosphate 3-phosphatidyltransferase, mitochondrial (PGS1, Q32NB8); Phosphatidylglycerophosphatase and protein-tyrosine phosphatase 1 (PTPMT1, Q8WUK0); Cardiolipin synthase (CRLS1, Q9UJA2); Glycerol-3-phosphate acyltransferase

## Genes in the diagram
GPAM

## Metabolites
CDP-DG(22:5(7Z,10Z,13Z,16Z,19Z)/22:5(4Z,7Z,10Z,13Z,16Z)); CDP-DG(22:6(4Z,7Z,10Z,13Z,16Z,19Z)/18:1(9Z)); Coenzyme A; Cytidine monophosphate; Cytidine triphosphate; Dihydroxyacetone phosphate; Docosahexaenoyl-CoA; Glycerol 3-phosphate; Hydrogen Ion; LysoPA(22:6(4Z,7Z,10Z,13Z,16Z,19Z)/0:0); NAD; NADH; Oleoyl-CoA; PA(22:6(4Z,7Z,10Z,13Z,16Z,19Z)/18:1(9Z)); PG(16:0/16:0); PGP(22:6(4Z,7Z,10Z,13Z,16Z,19Z)/18:1(9Z)); Phosphate; Pyrophosphate; Water

## References
PMID 16678169, PMID 21173190, PMID 22409430, PMID 16460752, PMID 24549054, PMID 7772607, PMID 14702039, PMID 17974005